# Sulfur Metabolism (Ethanesulfonate) (SMP0438745)

Organism: Megamonas hypermegale ART12/1
Category: Metabolite Pathway / Metabolic
Propagated by homology from SMP0000942

## Description
The sulfur metabolism pathway starts in three possible ways. The first is the uptake of sulfate through an active transport reaction via a sulfate transport system containing an ATP-binding protein which hydrolyses ATP. Sulfate is converted by the sulfate adenylyltransferase enzymatic complex to adenosine phosphosulfate through the addition of adenine from a molecule of ATP, along with one phosphate group. Adenosine phosphosulfate is further converted to phoaphoadenosine phosphosulfate through an ATP hydrolysis and dehydrogenation reaction by the adenylyl-sulfate kinase. Phoaphoadenosine phosphosulfate is finally dehydrogenated and converted to sulfite by phosphoadenosine phosphosulfate reductase. This reaction requires magnesium, and adenosine 3',5'-diphosphate is the bi-product. A thioredoxin is also oxidized. Sulfite can also be produced from the dehydrogenation of cyanide along with the conversion of thiosulfate to thiocyanate by the thiosulfate sulfurtransferase enzymatic complex. Sulfite next undergoes a series of reactions that lead to the production of pyruvic acid, which is a precursor for pathways such as gluconeogenesis. The first reaction in this series is the conversion of sulfite to hydrogen sulfide through hygrogenation and the deoxygenation of sulfite to form a water molecule. The reaction is catalyzed by the sulfite reductase [NADPH] flavoprotein alpha and beta components. Siroheme, 4Fe-4S, flavin mononucleotide, and FAD function as cofactors or prosthetic groups. Hydrogen sulfide next undergoes dehydrogenation in a reversible reaction to form L-Cysteine and acetic acid, via the cysteine synthase complex and the coenzyme pyridoxal 5'-phosphate. L-Cysteine is dehydrogenated and converted to 2-aminoacrylic acid (a bronsted acid) and hydrogen sulfide(which may be reused) by a larger enzymatic complex composed of cysteine synthase A/B, protein malY, cystathionine-β-lyase, and tryptophanase, along with the coenzyme pyridoxal 5'-phosphate. 2-aminoacrylic acid isomerizes to 2-iminopropanoate, which along with a water molecule and a hydrogen ion is lastly converted to pyruvic acid and ammonium in a spontaneous fashion. The second possible initial starting point for sulfur metabolism is the import of taurine(an alternate sulfur source) into the cytoplasm via the taurine ABC transporter complex. Taurine, oxoglutaric acid, and oxygen are converted to sulfite by the alpha-ketoglutarate-dependent taurine dioxygenase. Carbon dioxide, succinic acid, and aminoacetaldehyde are bi-products of this reaction. Sulfite next enters pyruvic acid synthesis as already described. The third variant of sulfur metabolism starts with the import of an alkyl sulfate, in this case 1-butanesulfonate, into the cytoplasm via an aliphatic sulfonate ABC transporter complex which hydrolyses ATP. 1-butanesulfonate is dehydrogenated and along with oxygen is converted to sulfite and betaine aldehyde by the FMNH2-dependent alkanesulfonate monooxygenase enzyme. Water and flavin mononucleotide(which is used in a subsequent reaction as a prosthetic group) are also produced. Sulfite is next converted to pyruvic acid by the process already described.